AGORA2 Yersinia enterocolitica subsp palearctica 647 5307, a genome-scale metabolic model of Yersinia enterocolitica subsp palearctica 647 5307: subsystems with one or two reactions

Carbon fixation pathways in prokaryotes
1. 3-Hydroxypropionyl-CoA hydro-lyase (3HPCOAHL)
   3-hydroxypropanoyl-CoA(4-) <=> H2O + acryloyl-CoA(4-)  (cytosol)
   Genes: (YEPA_RS00100 or YEPA_RS03120 or WP_005165875.1) or (WP_005159259.1 or YEPA_RS03550)

Glycine, serine and threonine metabolism
1. 2-Aminobut-2-enoate aminohydrolase (spontaneous) (ABAH)
   2-Aminobut-2-enoate + H2O <=> 2-Oxobutanoate + Ammonium  (cytosol)
   Genes: YEPA_RS05080

Steroid metabolism
1. Acetyl-CoA:cortisol O-acetyltransferase (ACCOACORAT)
   Acetyl-CoA + cortisol <=> CoA + Hydrocortisone acetate  (cytosol)
   Genes: WP_005164711.1
2. 3alpha,7alpha,24-trihydroxy-5beta-cholestanoyl-CoA oxidoreductase (NAD) (CE5166OR)
   25(S)-trihydroxycoprostanoyl-CoA + NAD+ <=> 3a,7a-Dihydroxy-5b-24-oxocholestanoyl-CoA + H+ + NADH  (cytosol)
   Genes: YEPA_RS00100 or YEPA_RS03120

Ether lipid metabolism
1. Acyl-CoA:1-O-alk-1-enyl-glycero-3-phosphocholine 2-O-acyltransferase (AGPCAT)
   Acyl coenzyme A + 1-Alkenylglycerophosphocholine <=> Choline plasmalogen + CoA + H+  (cytosol)
   Genes: WP_005164734.1

Atrazine degradation
1. biuret amidohydrolase (BUAMDH)
   Biuret + H2O <=> Allophanate + Ammonium  (cytosol)
   Genes: YEPA_RS07305 or WP_004709217.1
2. Biuret amidohydrolase (BURTADH)
   Biuret + H2O + H+ <=> CO2 + Ammonium + Urea  (cytosol)
   Genes: WP_004709217.1 or YEPA_RS07305

Transport, extracellular
1. Benzamide diffusion extracellular to periplasm (BZAMtex)
   Benzamide [extracellular space] <=> Benzamide [periplasm]

C5-branched dibasic acid metabolism
1. (3S)-citryl-CoA oxaloacetate-lyase (acetyl-CoA-forming) (CCOAOAAL)
   (3S)-Citryl-CoA <=> Acetyl-CoA + H+ + Oxaloacetate  (cytosol)
   Genes: YEPA_RS13855 or WP_038891571.1

Oxidative phosphorylation
1. Cytochrome c peroxidase (CCP), EC 1.11.1.5
   2 Ferrocytochrome C + Hydrogen peroxide + 2 H+ => 2 Ferricytochrome c + 2 H2O  (cytosol)
   Genes: WP_005165136.1
2. Inorganic Diphosphatase (PPA), EC 3.6.1.1
   H2O + Diphosphate => H+ + 2 phosphate  (cytosol)
   Genes: (YEPA_RS07980 or WP_002210169.1) or WP_005160783.1

Diphthamide synthesis
1. Diphthine:ammonia ligase (ADP-forming) (DAL)
   ATP + Ammonium + Peptide diphthine <=> ADP + H+ + Peptide diphthamide + phosphate  (cytosol)
   Genes: WP_005159458.1

Nicotine degradation
1. 2,6-dihydroxypseudooxynicotine hydrolase (DHPONHL)
   2,6-Dihydroxypseudooxynicotine + H2O <=> 2,6-Dihydroxypyridine + 4-Methylaminobutyrate + H+  (cytosol)
   Genes: YEPA_RS14575
2. 2,3-Dimethylmalate pyruvate-lyase (DMMPL)
   2,3-Dimethylmalate <=> Propionate + Pyruvate  (cytosol)
   Genes: WP_005159268.1

Diterpenoid biosynthesis
1. (Gibberellin-9),2-oxoglutarate:oxygen oxidoreductase (3beta-hydroxylating) (G92OGLUOR)
   2-Oxoglutarate + Gibberellin A9 + O2 <=> CO2 + Gibberellin A4 + Succinate  (cytosol)
   Genes: WP_005159786.1
2. (Gibberellin-20),2-oxoglutarate:oxygen oxidoreductase (3beta-hydroxylating) (GOGOR)
   2-Oxoglutarate + Gibberellin 20 + O2 => CO2 + Gibberellin 1 + Succinate  (cytosol)
   Genes: WP_005159786.1

tRNA Charging
1. glutamyl-tRNA reductase (GLUTRR), EC 1.2.1.70
   L-Glutamyl-tRNA(Glu) + H+ + NADPH => L-Glutamate 1-semialdehyde + NADP+ + tRNA (Glu)  (cytosol)
   Genes: YEPA_RS05550 or WP_005161325.1
2. Glutamyl-tRNA synthetase (GLUTRS), EC 6.1.1.17
   ATP + L-glutamate + tRNA (Glu) => AMP + L-Glutamyl-tRNA(Glu) + Diphosphate  (cytosol)
   Genes: YEPA_RS02815

Tetrahydrobiopterin metabolism
1. GTP Cyclohydrolase I (GTPCI), EC 3.5.4.16
   GTP + H2O => 7,8-dihydroneopterin 3-triphosphate(4-) + Formate + H+  (cytosol)
   Genes: 940288.3.3000_1.peg

Inorganic ion metabolism
1. Hg:NADP+ oxidoreductase (HGOR)
   Mercury + NADP+ <=> H+ + Hg2+ + NADPH  (cytosol)
   Genes: YEPA_RS14700

Glycosphingolipid metabolism
1. Beta-Galactosidase (HMR_0819), EC 3.2.1.23
   gibberellin A1(1-) + H2O => GA2 + D-Galactose  (cytosol)
   Genes: YEPA_RS04725

Arachidonic acid metabolism
1. Glutathione Peroxidase (HMR_0960), EC 1.11.1.9
   5(S)-HPETE(1-) + 2 Reduced glutathione => 5(S)-HETE + Oxidized glutathione + H2O  (cytosol)
   Genes: WP_005161550.1 or YEPA_RS12705

Biosynthesis of siderophore group nonribosomal peptides
1. isochorismatase (ICHORT), EC 3.3.2.1
   H2O + Isochorismate => 2,3-Dihydro-2,3-dihydroxybenzoate + Pyruvate  (cytosol)
   Genes: WP_005157226.1 or YEPA_RS18375 or WP_005161919.1

Histone phosphorylation
1. [Protein]-L-serine epimerase (LSERE)
   Protein serine <=> [Protein]-D-serine  (cytosol)
   Genes: WP_005163793.1 or YEPA_RS00780
2. ATP:protein-L-histidine N(pi)-phosphotransferase (PHPT)
   ATP + Protein histidine => ADP + H+ + Protein N-pros-phosphohistidine  (cytosol)
   Genes: WP_005157722.1 or YEPA_RS07650 or YEPA_RS03395 or WP_005159186.1

Limonene and pinene degradation
1. cis-2-Methyl-5-isopropylhexa-2,5-dienal dehydrogenase (MIPHDDH)
   cis-2-Methyl-5-isopropylhexa-2,5-dienal + H2O + NAD+ <=> cis-2-Methyl-5-isopropylhexa-2,5-dienoic acid + 2 H+ + NADH  (cytosol)
   Genes: WP_005158505.1 or WP_005178403.1 or YEPA_RS06655
2. trans-2-Methyl-5-isopropylhexa-2,5-dienal dehydrogenase (TMIPHDH)
   H2O + NAD+ + trans-2-Methyl-5-isopropylhexa-2,5-dienal <=> 2 H+ + NADH + trans-2-Methyl-5-isopropylhexa-2,5-dienoic acid  (cytosol)
   Genes: WP_005158505.1 or WP_005178403.1 or YEPA_RS06655

Naphthalene degradation
1. Spore photoproduct lyase (EC 4.1.99.-) (NP2MSUCCS)
   2-Methylnaphthalene + Fumarate => Naphthyl-2-methyl-succinic acid  (cytosol)
   Genes: WP_005160799.1

D-Arginine and D-ornithine metabolism
1. Ornithine racemase (ORNR)
   Ornithine <=> D-ornithinium(1+)  (cytosol)
   Genes: YEPA_RS03120 or YEPA_RS00100

Oxalate metabolism
1. Oxalate:CoA ligase (AMP-forming) (OXACOAL), EC 6.2.1.8
   ATP + CoA + H+ + oxalate(2-) <=> AMP + oxalyl-CoA + Diphosphate  (cytosol)
   Genes: WP_005157683.1 or YEPA_RS14605

Cyanoamino acid metabolism
1. (Z)-phenylacetaldehyde-oxime hydro-lyase (PACALDOHL)
   (Z)-Phenylacetaldehyde oxime <=> Benzyl cyanide + H2O  (cytosol)
   Genes: WP_038891822.1 or WP_005162932.1 or YEPA_RS20040 or YEPA_RS11165

CoA catabolism
1. (R)-Pantetheine Amidohydrolase (PNTEH), EC 3.5.1.92
   H2O + pantetheine => cysteaminium + (R)-Pantothenate  (cytosol)
   Genes: YEPA_RS05725 or WP_005161236.1
2. ATP:Pantothenate 4-Phosphotransferase (r0679), EC 2.7.1.33
   N-[(R)-pantothenoyl]-L-cysteinate + ATP <=> N-((R)-4-Phosphopantothenoyl)-L-cysteine + ADP + H+  (cytosol)
   Genes: YEPA_RS20355

Lipoate metabolism
1. RE1944 (RE1944C), EC 2.3.1.65
   ATP + Lipoate <=> lipoyl-AMP(1-) + Diphosphate  (cytosol)
   Genes: YEPA_RS12655

Phosphatidylinositol phosphate metabolism
1. RE3270C
   H2O + 1-phosphatidyl-1D-myo-inositol 3-phosphate(3-) <=> 1-phosphatidyl-1D-myo-inositol(1-) + phosphate  (cytosol)
   Genes: WP_005161643.1

Isoquinoline alkaloid biosynthesis
1. (R)-reticuline:NADP+ oxidoreductase (RTCLNOR)
   1,2-Dehydroreticulinium + NADPH <=> NADP+ + (R)-Reticuline  (cytosol)
   Genes: YEPA_RS07625
2. S-Adenosyl-L-methionine:unsaturated-phospholipid methyltransferase (SALMMT)
   S-Adenosyl-L-methionine + Phospholipid olefinic fatty acid <=> S-Adenosyl-L-homocysteine + H+ + Phospholipid methylene fatty acid  (cytosol)
   Genes: YEPA_RS00160

Carbon fixation in photosynthetic organisms
1. Sedoheptulose 1,7-bisphosphate 1-phosphohydrolase (S17BPH)
   H2O + Sedoheptulose 1,7-bisphosphate => phosphate + Sedoheptulose 7-phosphate  (cytosol)
   Genes: YEPA_RS14825

Bile acid synthesis
1. Alcohol Dehydrogenase Bile Acid Biosynthesis (r0739)
   NAD+ + 5beta-cholestane-3alpha,7alpha,26-triol <=> H+ + NADH + 3alpha,7alpha-dihydroxy-5beta-cholestan-26-al  (cytosol)
   Genes: WP_005159767.1 or YEPA_RS11335